One subsystem of AGORA 1.03 Peptostreptococcus stomatis DSM 17678, a genome-scale metabolic model of Peptostreptococcus stomatis DSM 17678: 13 reactions and 14 genes.

1. aspartate kinase, irreversible
   L-aspartate(1-) + ATP → 4-Phospho-L-aspartate + ADP  (cytosol)
   Genes: 596315.3.peg.101 or 596315.3.peg.363

2. aspartate-semialdehyde dehydrogenase, EC 1.2.1.11
   L-Aspartate 4-semialdehyde + Nicotinamide adenine dinucleotide phosphate + hydrogenphosphate ⇌ 4-Phospho-L-aspartate + proton + Nicotinamide adenine dinucleotide phosphate - reduced  (cytosol)
   Genes: 596315.3.peg.105 or 596315.3.peg.362

3. glycine cleavage complex, EC 2.1.2.10
   S-Aminomethyldihydrolipoylprotein + 5,6,7,8-Tetrahydrofolate → Dihydrolipolprotein + 5,10-Methylenetetrahydrofolate + Ammonium  (cytosol)
   Genes: g.2602.peg.897

4. homoserine dehydrogenase (NADH)
   L-homoserine + Nicotinamide adenine dinucleotide ⇌ L-Aspartate 4-semialdehyde + proton + Nicotinamide adenine dinucleotide - reduced  (cytosol)
   Genes: 596315.3.peg.104

5. homoserine dehydrogenase (NADPH), EC 1.1.1.3
   L-homoserine + Nicotinamide adenine dinucleotide phosphate ⇌ L-Aspartate 4-semialdehyde + proton + Nicotinamide adenine dinucleotide phosphate - reduced  (cytosol)
   Genes: 596315.3.peg.104

6. homoserine kinase, EC 2.7.1.39
   ATP + L-homoserine → ADP + proton + O-phosphonato-L-homoserine(2-)  (cytosol)
   Genes: 596315.3.peg.102

7. Threonine Synthase, EC 4.2.3.1
   Water + O-phosphonato-L-homoserine(2-) → hydrogenphosphate + L-threonine  (cytosol)
   Genes: 596315.3.peg.103

8. Threonine Aldolase
   L-threonine ⇌ acetaldehyde + Glycine  (cytosol)
   Genes: 596315.3.peg.868

9. L-Threonine Deaminase, EC 4.3.1.19
   L-threonine → 2-Oxobutanoate + Ammonium  (cytosol)
   Genes: 596315.3.peg.44

10. 3-Phospho-D-glycerateNAD+ 2-oxidoreductase
   3-Phospho-D-glycerate + Nicotinamide adenine dinucleotide ⇌ 3-phosphonatooxypyruvate(3-) + proton + Nicotinamide adenine dinucleotide - reduced  (cytosol)
   Genes: 596315.3.peg.1441 or 596315.3.peg.1705

11. Phosphoserine Transaminase, EC 2.6.1.52
   3-phosphonatooxypyruvate(3-) + L-glutamate(1-) → 2-Oxoglutarate + O-Phospho-L-serine  (cytosol)

12. Phosphoserine Phosphatase (L-Serine), EC 3.1.3.3
   Water + O-Phospho-L-serine → hydrogenphosphate + L-serine  (cytosol)
   Genes: 596315.3.peg.1494

13. serine-pyruvate aminotransferase, EC 2.6.1.51
   pyruvate + L-serine ⇌ L-alanine + 3-hydroxypyruvate  (cytosol)
   Genes: unknown gene and g.2602.peg.579

Genes: 596315.3.peg.105, 596315.3.peg.362, 596315.3.peg.101, 596315.3.peg.363, g.2602.peg.897, 596315.3.peg.104, 596315.3.peg.102, 596315.3.peg.1441, 596315.3.peg.1705, 596315.3.peg.1494, g.2602.peg.579, 596315.3.peg.868, 596315.3.peg.44, 596315.3.peg.103

Subsystem: Glycine, serine, alanine, and threonine metabolism